C_reinhardtii_iCre1355_auto (ankueken/network_reduction_by_balanced_complexes): Biosynthesis of unsaturated fatty acids
Organism: an organism or community that the file does not name
4 reactions.
The model file names no subsystems; reactions are grouped by the subsystem or pathway that their identifiers have in BiGG, VMH, KEGG or MetaCyc, so a group may be only a fragment of its pathway.

reaction | equation | compartment | EC | gene rule | PMID
3OACOAS: 3-oxoacyl-CoA synthase (18:0) | Malonyl CoA C24H33N7O19P3S + Palmitoyl-CoA (n-C16:0CoA) => 3oodcoa + CO2 + CoA | cytosol | 2.3.1.199 | - | -
3OACOAR: 3-oxoacyl-CoA reductase (18:0) | 3oodcoa + H+ + NADPH => (S)-3-Hydroxyoctadecanoyl-CoA + NADP+ | cytosol | 1.1.1.330 | - | -
COA1819ZD9DS: Stearoyl-CoA delta9-desaturase | 2 Ferrocytochrome b5 + 2 H+ + O2 + Stearoyl-CoA (n-C18:0CoA) => 2 Ferricytochrome b5 + 2 H2O + (9Z)-octadecenoyl-coa | cytosol | 1.14.19.1 | - | -
FACOAE1819Z: Fatty-acyl-CoA hydrolase (18:1(9Z)) | H2O + (9Z)-octadecenoyl-coa => CoA + H+ + Octadecenoate (18:1(9Z)) | cytosol | - | - | -